A KEGG organism pathway
Organism: Enterobacter sp. SES19 (Prokaryotes > Bacteria > Enterobacteria > Enterobacter)
Derived from the reference map by orthology, which does not show that the pathway is active here.
Only part of this genome's gene assignments is listed here.

[Reactions]
* Benzoyl phosphate => Benzoate. Benzoyl phosphate + H2O <=> Benzoate + Orthophosphate (R01421, EC 3.6.1.7). Catalysed by acylphosphatase: yccX (GXP72_07835).

The pathway described above: Aminobenzoate degradation - Enterobacter sp. SES19
KEGG pathway ente00627
Class: Metabolism > Xenobiotics biodegradation and metabolism
